76123.5 (emmamglass/PATHGENN): D-Alanine metabolism
Organism: Hoylesella enoeca
3 reactions and 4 genes.
The model file names no subsystems; reactions are grouped by the subsystem or pathway that their identifiers have in BiGG, VMH, KEGG or MetaCyc, so a group may be only a fragment of its pathway.
Identifiers like aps:CFPG_122 are KEGG genes, often of other species, which seem to stand in for this genome's matching genes.

1. ALAR (rxn38030_c), EC 5.1.1.1
   L-Alanine <-> D-Alanine  (cytosol)
   Genes: aps:CFPG_122

2. ALAALAr (rxn38070_c), EC 6.3.2.4
   2 D-Alanine + ATP -> Ala-Ala + ADP + Phosphate + H+  (cytosol)
   Genes: peo:AS203_00410 or hhy:Halhy_2387

3. D-Alanine:poly(ribitol phosphate) ligase (AMP-forming) (rxn06227_c), EC 6.1.1.13
   (Ribitol phosphate)n + ATP + D-Alanine <-> O-D-Alanyl-poly(ribitol phosphate) + PPi + AMP + H+  (cytosol)
   Genes: peo:AS203_07210